AGORA2 Bifidobacterium adolescentis DSM 20087: Fructose and mannose metabolism
Organism: Bifidobacterium adolescentis DSM 20087
10 reactions and 7 genes.

reaction | equation | compartment | EC | gene rule | PMID
D-Fructose 1-Phosphate D-Glyceraldehyde-3-Phosphate-Lyase | D-Fructose 1-phosphate <-> Dihydroxyacetone phosphate + D-Glyceraldehyde | cytosol | 4.1.2.13 | T509_RS03085 | -
L-fuculose 1-phosphate aldolase | L-Fuculose 1-phosphate <-> Dihydroxyacetone phosphate + (S)-lactaldehyde | cytosol | 4.1.2.17 | - | -
L-fucose isomerase | L-fucose <-> L-fuculose | cytosol | 5.3.1.25 | - | -
L-fuculokinase | ATP + L-fuculose -> ADP + L-Fuculose 1-phosphate + proton | cytosol | 2.7.1.51 | - | -
mannitol-1-phosphate 5-dehydrogenase | D-Mannitol 1-phosphate + Nicotinamide adenine dinucleotide <-> D-Fructose 6-phosphate + proton + Nicotinamide adenine dinucleotide - reduced | cytosol | 1.1.1.17 | - | -
D-Fructose-6-phosphate D-erythrose-4-phosphate-lyase | D-Fructose 6-phosphate + hydrogenphosphate -> Acetyl phosphate + D-Erythrose 4-phosphate + Water | cytosol | 4.1.2.22 | T509_RS06230 | -
Alpha-galactosidase (EC 3.2.1.22) | Water + mannotriose (beta-1,4) <-> D-Galactose + Melibiose | cytosol | 3.2.1.22 | T509_RS07755 or T509_RS07850 | -
D-Sorbitol Dehydrogenase (D-Fructose Producing) | Nicotinamide adenine dinucleotide + D-glucitol -> D-Fructose + proton + Nicotinamide adenine dinucleotide - reduced | cytosol | 1.1.1.14, 1.1.1.15 | T509_RS01725 | -
Hexokinase (D-Fructose:ATP) | ATP + D-Fructose -> ADP + D-Fructose 6-phosphate + proton | cytosol | 2.7.1.1, 2.7.1.4 | T509_RS03945 | -
xylose isomerase | D-glucose <-> D-Fructose | cytosol | 5.3.1.5 | T509_RS01150 | -